One subsystem of 604330.0 (lanl/friendlyNets), a genome-scale metabolic model of Parafannyhessea umbonata: 3 reactions and 12 genes.
The model file names no subsystems; reactions are grouped by the subsystem or pathway that their identifiers have in BiGG, VMH, KEGG or MetaCyc, so a group may be only a fragment of its pathway.

1. acetaldehyde:NAD+ oxidoreductase (CoA-acetylating), EC 1.2.1.10
   Acetaldehyde + NAD + CoA ⇌ NADH + Acetyl-CoA + H+  (cytosol)
   Genes: SDR97737.1 or SDR64908.1 or SDR97737.1 or SDR65067.1

2. (S)-3-hydroxyacyl-CoA:NAD+ oxidoreductase, EC 1.1.1.157, 1.1.1.35
   (3S)-3-Hydroxyadipyl-CoA + NAD + 4 H+ ⇌ 3-Oxoadipyl-CoA + NADH  (cytosol)
   Genes: SDR78124.1

3. L-Phenylalanine:2-oxoglutarate aminotransferase, EC 2.6.1.1, 2.6.1.5, 2.6.1.57
   2-Oxoglutarate + L-Phenylalanine ⇌ L-Glutamate + Phenylpyruvate  (cytosol)
   Genes: SDR98600.1 or SDS03749.1 or SDR97231.1 or SDS03749.1 or SDR98600.1 or SDR69901.1 or SDR65677.1 or SDR75021.1 or (SDR97321.1 and SDR81003.1)

Subsystem: Phenylalanine metabolism